Aminobenzoate degradation in [Acetobacter] sp. 46 36 & CAG:267 / Alphaproteobacteria bacterium UBA7083 (metagenomic species pangenome msp_0183)
Subsystem of Gut microbiome atlas model msp_0183, a genome-scale metabolic model of [Acetobacter] sp. 46 36 & CAG:267 / Alphaproteobacteria bacterium UBA7083 (metagenomic species pangenome msp_0183). It holds 3 reactions.
The model file names no subsystems; reactions are grouped by the subsystem or pathway that their identifiers have in BiGG, VMH, KEGG or MetaCyc, so a group may be only a fragment of its pathway.

reaction | equation | compartment | EC | gene rule | PMID
Benzoyl phosphate phosphohydrolase | H2O + Benzoyl phosphate => Phosphate + 2 H+ + Benzoate | cytosol | 3.6.1.7 | - | -
4-Nitrophenyl phosphate phosphohydrolase | H2O + 4-Nitrophenyl phosphate => Phosphate + H+ + PNP | cytosol | 3.1.3.1, 3.1.3.2, 3.1.3.41 | - | -
NADPH:p-benzoquinone oxidoreductase | NADPH + H+ + Chinone => NADP + Quinol | cytosol | 1.6.5.6, 1.6.5.2 | - | -